Cardiolipin Biosynthesis CL(a-13:0/i-14:0/i-14:0/i-13:0)[rac] (SMP0499038, PW524326)

Organism: Mus musculus
Category: Metabolite Pathway / Metabolic
Propagated by homology from PW398271

Description
Cardiolipin (CL) is an important component of the inner mitochondrial membrane where it constitutes about 20% of the total lipid composition. It is essential for the optimal function of numerous enzymes that are involved in mitochondrial energy metabolism (Wikipedia). Cardiolipin biosynthesis occurs mainly in the mitochondria, but there also exists an alternative synthesis route for CDP-diacylglycerol that takes place in the endoplasmic reticulum. This second route may supplement this pathway. All membrane-localized enzymes are coloured dark green in the image. First, dihydroxyacetone phosphate (or glycerone phosphate) from glycolysis is used by the cytosolic enzyme glycerol-3-phosphate dehydrogenase [NAD(+)] to synthesize sn-glycerol 3-phosphate. Second, the mitochondrial outer membrane enzyme glycerol-3-phosphate acyltransferase esterifies an acyl-group to the sn-1 position of sn-glycerol 3-phosphate to form 1-acyl-sn-glycerol 3-phosphate (lysophosphatidic acid or LPA). Third, the enzyme 1-acyl-sn-glycerol-3-phosphate acyltransferase converts LPA into phosphatidic acid (PA or 1,2-diacyl-sn-glycerol 3-phosphate) by esterifying an acyl-group to the sn-2 position of the glycerol backbone. PA is then transferred to the inner mitochondrial membrane to continue cardiolipin synthesis. Fourth, magnesium-dependent phosphatidate cytidylyltransferase catalyzes the conversion of PA into CDP-diacylglycerol. Fifth, CDP-diacylglycerol--glycerol-3-phosphate 3-phosphatidyltransferase synthesizes phosphatidylglycerophosphate (PGP). Sixth, phosphatidylglycerophosphatase and protein-tyrosine phosphatase dephosphorylates PGP to form phosphatidylglycerol (PG). Last, cardiolipin synthase catalyzes the synthesis of cardiolipin by transferring a phosphatidyl group from a second CDP-diacylglycerol to PG. It requires a divalent metal cation cofactor.

Proteins
Glycerol-3-phosphate dehydrogenase [NAD(+)], cytoplasmic (Gpd1, P13707); Glycerol-3-phosphate dehydrogenase [NAD(+)], cytoplasmic (Gpd1, Q5DTS5); 1-Acyl-sn-glycerol-3-phosphate acyltransferase epsilon (Agpat5, Q9D1E8); 1-acyl-sn-glycerol-3-phosphate acyltransferase epsilon (Agpat5, Q8CGN6); Phosphatidate cytidylyltransferase 2 (Cds2, Q99L43); Phosphatidate cytidylyltransferase 2 (Cds2, Q6NSU1); CDP-diacylglycerol--glycerol-3-phosphate 3-phosphatidyltransferase, mitochondrial (Pgs1, Q8BHF7); CDP-diacylglycerol--glycerol-3-phosphate 3-phosphatidyltransferase, mitochondrial (Pgs1, Q8R4R7); Phosphatidylglycerophosphatase and protein-tyrosine phosphatase 1 (Ptpmt1, Q66GT5); Phosphatidylglycerophosphatase and protein-tyrosine phosphatase 1 (Ptpmt1, Q9D622); Glycerol-3-phosphate acyltransferase; Cardiolipin synthase

Genes in the diagram
Gpam, Crls1

Metabolites
Anteisotridecanoyl-CoA; CDP-DG(a-13:0/i-14:0); CDP-DG(i-14:0/i-13:0); Coenzyme A; Cytidine monophosphate; Cytidine triphosphate; Dihydroxyacetone phosphate; Glycerol 3-phosphate; Hydrogen Ion; Isotetradecanoyl-CoA; LysoPA(a-13:0/0:0); NAD; NADH; PA(a-13:0/i-14:0); PG(16:0/16:0); PGP(a-13:0/i-14:0); Phosphate; Pyrophosphate; Water

Reactions among these elements
1. Dihydroxyacetone phosphate + NADH => Glycerol 3-phosphate + NAD; catalyst: Glycerol-3-phosphate dehydrogenase [NAD(+)], cytoplasmic (Gpd1)
2. Anteisotridecanoyl-CoA + Glycerol 3-phosphate => Coenzyme A + LysoPA(a-13:0/0:0); catalyst: Glycerol-3-phosphate acyltransferase
3. LysoPA(a-13:0/0:0) + Isotetradecanoyl-CoA => PA(a-13:0/i-14:0) + Coenzyme A; catalyst: 1-Acyl-sn-glycerol-3-phosphate acyltransferase epsilon
4. Cytidine triphosphate + PA(a-13:0/i-14:0) => Pyrophosphate + CDP-DG(a-13:0/i-14:0); catalyst: Phosphatidate cytidylyltransferase 2
5. CDP-DG(a-13:0/i-14:0) + Glycerol 3-phosphate => PGP(a-13:0/i-14:0) + Cytidine monophosphate; catalyst: CDP-diacylglycerol--glycerol-3-phosphate 3-phosphatidyltransferase, mitochondrial

References
PMID 3027100, PMID 3755721, PMID 3015943, PMID 1721057, PMID 16682971, PMID 16141072